One subsystem of agita_genomic (mishakula-group/Dechloromonas_agitata_GSM), a genome-scale metabolic model of an organism or community that the file does not name: 5 reactions and 3 genes.

- H2O-c0 + CO2-c0 + NH3-c0 + 2 ATP-c0 -> Phosphate-c0 + 3 H+-c0 + 2 ADP-c0 + Carbamoylphosphate-c0 in the cytosol. Carbon-dioxide:ammonia ligase (ADP-forming,carbamate-phosphorylating) (EC 6.3.4.16, 2.7.2.5), encoded by NZ_KI912532_1_33370_30224.
- Carbamoylphosphate-c0 + Ornithine-c0 -> Phosphate-c0 + H+-c0 + Citrulline-c0 in the cytosol. Carbamoyl-phosphate:L-ornithine carbamoyltransferase (EC 2.1.3.3), no gene assigned.
- ATP-c0 + L-Aspartate-c0 + Citrulline-c0 -> PPi-c0 + 2 H+-c0 + AMP-c0 + L-Argininosuccinate-c0 in the cytosol. L-Citrulline:L-aspartate ligase (AMP-forming) (EC 6.3.4.5), encoded by NZ_KI912532_1_2081739_2082914.
- L-Argininosuccinate-c0 <-> Fumarate-c0 + L-Arginine-c0 in the cytosol. 2-(Nomega-L-arginino)succinate arginine-lyase (fumarate-forming) (EC 4.3.2.1), encoded by NZ_KI912532_1_1426874_1425516.
- H2O-c0 + L-Arginine-c0 -> Ornithine-c0 + Urea-c0 in the cytosol. L-Arginine amidinohydrolase (EC 3.5.3.1), no gene assigned.

Genes: NZ_KI912532_1_33370_30224, NZ_KI912532_1_1426874_1425516, NZ_KI912532_1_2081739_2082914

Subsystem: urea cycle